1437008.3 (emmamglass/PATHGENN): Arginine and proline metabolism
Organism: Streptococcus pyogenes STAB1102
13 reactions and 15 genes.
The model file names no subsystems; reactions are grouped by the subsystem or pathway that their identifiers have in BiGG, VMH, KEGG or MetaCyc, so a group may be only a fragment of its pathway.
Identifiers like spyh:L897_08485 are KEGG genes, often of other species, which seem to stand in for this genome's matching genes.

1. 4-Guanidinobutanamide amidohydrolase (rxn38142_c), EC 3.5.1.4
   4-Guanidinobutanamide + H2O -> 4-Guanidinobutanoate + NH3  (cytosol)
   Genes: spyh:L897_08485 or lagg:B0E33_10030 or spg:SpyM3_0618 or vei:Veis_0353

2. Creatinine amidohydrolase (rxn01374_c), EC 3.5.2.10
   Creatinine + H2O <-> Creatine  (cytosol)
   Genes: crs:FQB35_12790

3. ARGININE-DEIMINASE-RXN (rxn33448_c), EC 3.5.3.6
   L-Arginine + H2O -> Citrulline + NH3  (cytosol)
   Genes: spy:SPy_1547

4. L-Ornithine Ammonia-Lyase (Cyclizing; L-Proline-Forming) (rxn00471_c), EC 4.3.1.12
   Ornithine -> L-Proline + NH3  (cytosol)
   Genes: car:cauri_1343

5. 1-pyrroline-5-carboxylate reductase (rxn38909_c), EC 1.5.1.2
   NADP + L-Proline <-> 1-Pyrroline-5-carboxylate + NADPH + 2 H+  (cytosol)
   Genes: spg:SpyM3_0088 or fpla:A4U99_07255

6. 1-pyrroline-5-carboxylate reductase (rxn38910_c), EC 1.5.1.2
   NAD + L-Proline <-> NADH + 2 H+ + 1-Pyrroline-5-carboxylate  (cytosol)
   Genes: spg:SpyM3_0088 or fpla:A4U99_07255

7. Proline Racemase (rxn00933_c), EC 5.1.1.4
   L-Proline -> D-Proline  (cytosol)
   Genes: hdi:HDIA_0807

8. HPROa (rxn30397_c), EC 1.5.1.2
   trans-4-Hydroxy-L-proline + NAD <-> 3-Hydroxy-L-1-pyrroline-5-carboxylate + NADH + 2 H+  (cytosol)
   Genes: spg:SpyM3_0088 or fpla:A4U99_07255

9. L-hydroxyproline dehydrogenase (NADP) (rxn30398_c), EC 1.5.1.2
   NADP + trans-4-Hydroxy-L-proline <-> NADPH + 2 H+ + 3-Hydroxy-L-1-pyrroline-5-carboxylate  (cytosol)
   Genes: spg:SpyM3_0088 or fpla:A4U99_07255

10. Urea-1-carboxylate amidohydrolase (rxn00002_c), EC 3.5.1.54
   Allophanate + H2O + 3 H+ -> 2 CO2 + 2 NH3  (cytosol)
   Genes: ndp:E2C04_14660

11. ATP-L-glutamate 5-phosphotransferase (rxn38123_c), EC 2.7.2.11
   ATP + L-Glutamate <-> ADP + L-Glutamyl 5-phosphate  (cytosol)
   Genes: spy:SPy_1672

12. Glutamate-5-Semialdehyde Dehydrogenase, Glyoxysome (rxn34567_c), EC 1.2.1.41
   L-Glutamyl 5-phosphate + NADPH + H+ -> L-Glutamate5-semialdehyde + NADP + Phosphate  (cytosol)
   Genes: sph:MGAS10270_Spy1488 or stz:SPYALAB49_001413

13. Carbamoyl-phosphate:L-ornithine carbamoyltransferase (rxn28051_c), EC 2.1.3.3
   Ornithine + Carbamoylphosphate -> Phosphate + H+ + Citrulline  (cytosol)
   Genes: spy:SPy_1544